Fatty acid biosynthesis in Shigella flexneri serotype 5b (strain 8401)
Subsystem of Path2Models BMID000000140721, a genome-scale metabolic model of Shigella flexneri serotype 5b (strain 8401). It holds 44 reactions and 13 genes.
The model assigns no subsystems; reactions are grouped by the KEGG pathway of their KEGG reaction, so a group may be only a fragment of its pathway. Arrows are two-way because the pipeline did not curate directions.

1. R07765 (MNXR1839_i), EC 1.3.1.93
   H(+) + NADH(2-) + (2E)-Octadecenoyl-[acp] ⇌ Octadecanoyl-[acyl-carrier protein] + NAD(+)  (intracellular)
   Genes: SFV_1302
   KEGG R07765

2. Hexadecanoyl-[acyl-carrier protein]:malonyl-CoA C-acyltransferase(decarboxylating, oxoacyl- and enoyl-reducing) (MNXR1835_i), EC 1.3.1.9, 2.3.1.86
   H(+) + NADH(2-) + trans-Hexadec-2-enoyl-[acp] ⇌ NAD(+) + palmitoyl-[acyl-carrier protein]  (intracellular)
   Genes: SFV_1302
   KEGG R04969

3. R07762 (MNXR36453_i), EC 2.3.1.179, 2.3.1.199, 2.3.1.41
   CO(2) + 3-Oxostearoyl-[acp] + holo-[acyl-carrier protein] ⇌ carboxyacetyl-[acyl-carrier protein] + palmitoyl-[acyl-carrier protein]  (intracellular)
   Genes: SFV_1115 or SFV_2392
   KEGG R07762

4. Hexadecanoyl-[acyl-carrier protein:malonyl-CoA C-acyltransferase(decarboxylating, oxoacyl- and enoyl-reducing and thioester-hydrolysing) (MNXR1836_i), EC 1.3.1.10, 2.3.1.85
   H(+) + trans-Hexadec-2-enoyl-[acp] + NADPH ⇌ NADP(+) + palmitoyl-[acyl-carrier protein]  (intracellular)
   Genes: SFV_1302
   KEGG R04970

5. R07763 (MNXR192_i), EC 1.1.1.100
   H(+) + 3-Oxostearoyl-[acp] + NADPH ⇌ 3-Hydroxyoctadecanoyl-[acp] + NADP(+)  (intracellular)
   Genes: SFV_1113
   KEGG R07763

6. R07764 (MNXR148_i), EC 4.2.1.134
   H2O + (2E)-Octadecenoyl-[acp] ⇌ 3-Hydroxyoctadecanoyl-[acp]  (intracellular)
   Genes: SFV_0163
   KEGG R07764

7. (3R)-3-Hydroxypalmitoyl-[acyl-carrier-protein]:NADP+ oxidoreductase (MNXR190_i), EC 1.1.1.100, 2.3.1.85, 2.3.1.86
   H(+) + 3-oxopalmitoyl-[acyl-carrier protein] + NADPH ⇌ (3R)-3-Hydroxypalmitoyl-[acyl-carrier protein] + NADP(+)  (intracellular)
   Genes: SFV_1113
   KEGG R04543

8. (3R)-3-Hydroxypalmitoyl-[acyl-carrier-protein] hydro-lyase (MNXR146_i), EC 2.3.1.85, 2.3.1.86, 4.2.1.59, 4.2.1.61
   H2O + trans-Hexadec-2-enoyl-[acp] ⇌ (3R)-3-Hydroxypalmitoyl-[acyl-carrier protein]  (intracellular)
   Genes: SFV_0163 or SFV_0962
   KEGG R04544

9. (3R)-3-Hydroxytetradecanoyl-[acyl-carrier-protein]:NADP+ oxidoreductase (MNXR188_i), EC 1.1.1.100, 2.3.1.85, 2.3.1.86
   H(+) + 3-Oxotetradecanoyl-[acp] + NADPH ⇌ (3R)-3-Hydroxytetradecanoyl-[acyl-carrier protein] + NADP(+)  (intracellular)
   Genes: SFV_1113
   KEGG R04566

10. (3R)-3-Hydroxypalmitoyl-[acyl-carrier-protein] hydro-lyase (MNXR144_i), EC 2.3.1.85, 2.3.1.86, 4.2.1.59, 4.2.1.61
   H2O + trans-Tetradec-2-enoyl-[acp] ⇌ (3R)-3-Hydroxytetradecanoyl-[acyl-carrier protein]  (intracellular)
   Genes: SFV_0163 or SFV_0962
   KEGG R04568

11. (3R)-3-Hydroxydodecanoyl-[acyl-carrier-protein]:NADP+ oxidoreductase (MNXR186_i), EC 1.1.1.100, 2.3.1.85, 2.3.1.86
   H(+) + 3-Oxododecanoyl-[acp] + NADPH ⇌ (R)-3-Hydroxydodecanoyl-[acp] + NADP(+)  (intracellular)
   Genes: SFV_1113
   KEGG R04964

12. (3R)-3-Hydroxybutanoyl-[acyl-carrier-protein] hydro-lyase (MNXR142_i), EC 2.3.1.85, 2.3.1.86, 4.2.1.58, 4.2.1.59, 4.2.1.60, 4.2.1.61
   H2O + trans-Dodec-2-enoyl-[acp] ⇌ (R)-3-Hydroxydodecanoyl-[acp]  (intracellular)
   Genes: SFV_0163 or SFV_0962
   KEGG R04965

13. (3R)-3-Hydroxydecanoyl-[acyl-carrier-protein]:NADP+ oxidoreductase (MNXR185_i), EC 1.1.1.100, 2.3.1.85, 2.3.1.86
   H(+) + 3-Oxodecanoyl-[acp] + NADPH ⇌ (3R)-3-Hydroxydecanoyl-[acyl-carrier protein] + NADP(+)  (intracellular)
   Genes: SFV_1113
   KEGG R04534

14. (3R)-3-Hydroxybutanoyl-[acyl-carrier-protein] hydro-lyase (MNXR141_i), EC 2.3.1.85, 2.3.1.86, 4.2.1.58, 4.2.1.59, 4.2.1.60, 4.2.1.61
   H2O + trans-Dec-2-enoyl-[acp] ⇌ (3R)-3-Hydroxydecanoyl-[acyl-carrier protein]  (intracellular)
   Genes: SFV_0163 or SFV_0962
   KEGG R04535

15. (3R)-3-Hydroxyoctanoyl-[acyl-carrier-protein]:NADP+ oxidoreductase (MNXR196_i), EC 1.1.1.100, 2.3.1.85, 2.3.1.86
   H(+) + 3-Oxooctanoyl-[acp] + NADPH ⇌ (3R)-3-Hydroxyoctanoyl-[acyl-carrier protein] + NADP(+)  (intracellular)
   Genes: SFV_1113
   KEGG R04536

16. (3R)-3-Hydroxybutanoyl-[acyl-carrier-protein] hydro-lyase (MNXR152_i), EC 2.3.1.85, 2.3.1.86, 4.2.1.58, 4.2.1.59, 4.2.1.61
   H2O + trans-Oct-2-enoyl-[acp] ⇌ (3R)-3-Hydroxyoctanoyl-[acyl-carrier protein]  (intracellular)
   Genes: SFV_0163 or SFV_0962
   KEGG R04537

17. (3R)-3-Hydroxyhexanoyl-[acyl-carrier-protein]:NADP+ oxidoreductase (MNXR195_i), EC 1.1.1.100, 2.3.1.85, 2.3.1.86
   H(+) + 3-Oxohexanoyl-[acp] + NADPH ⇌ (R)-3-Hydroxyhexanoyl-[acp] + NADP(+)  (intracellular)
   Genes: SFV_1113
   KEGG R04953

18. (3R)-3-Hydroxybutanoyl-[acyl-carrier-protein] hydro-lyase (MNXR151_i), EC 2.3.1.85, 2.3.1.86, 4.2.1.58, 4.2.1.59
   H2O + trans-Hex-2-enoyl-[acp] ⇌ (R)-3-Hydroxyhexanoyl-[acp]  (intracellular)
   Genes: SFV_0163 or SFV_0962
   KEGG R04954

19. (3R)-3-Hydroxybutanoyl-[acyl-carrier protein]:NADP+ oxidoreductase (MNXR15709_i), EC 1.1.1.100, 2.3.1.85, 2.3.1.86
   H(+) + acetoacetyl-[acyl-carrier protein] + NADPH ⇌ NADP(+) + (3R)-3-Hydroxybutanoyl-[acyl-carrier protein]  (intracellular)
   Genes: SFV_1113
   KEGG R04533

20. (3R)-3-Hydroxybutanoyl-[acyl-carrier-protein] hydro-lyase (MNXR7646_i), EC 4.2.1.58, 4.2.1.59
   H2O + But-2-enoyl-[acyl-carrier protein] ⇌ (3R)-3-Hydroxybutanoyl-[acyl-carrier protein]  (intracellular)
   Genes: SFV_0163 or SFV_0962
   KEGG R04428

21. Tetradecanoyl-[acyl-carrier protein]:malonyl-CoA C-acyltransferase(decarboxylating, oxoacyl- and enoyl-reducing and thioester-hydrolysing) (MNXR1832_i), EC 1.3.1.10, 2.3.1.85
   H(+) + trans-Tetradec-2-enoyl-[acp] + NADPH ⇌ NADP(+) + myristoyl-[acyl-carrier protein]  (intracellular)
   Genes: SFV_1302
   KEGG R04967

22. Tetradecanoyl-[acyl-carrier protein]:malonyl-[acyl-carrier-protein] C-acyltransferase (decarboxylating) (MNXR36129_i), EC 2.3.1.179, 2.3.1.180, 2.3.1.41, 2.3.1.85, 2.3.1.86
   CO(2) + 3-oxopalmitoyl-[acyl-carrier protein] + holo-[acyl-carrier protein] ⇌ carboxyacetyl-[acyl-carrier protein] + myristoyl-[acyl-carrier protein]  (intracellular)
   Genes: SFV_1115 or SFV_2392
   KEGG R04968

23. Acyl-[acyl-carrier-protein]:malonyl-[acyl-carrier-protein] C-acyltransferase (decarboxylating) (MNXR36022_i), EC 2.3.1.179, 2.3.1.180, 2.3.1.41, 2.3.1.85, 2.3.1.86
   acetyl-[acyl-carrier protein] + carboxyacetyl-[acyl-carrier protein] ⇌ acetoacetyl-[acyl-carrier protein] + CO(2) + holo-[acyl-carrier protein]  (intracellular)
   Genes: SFV_1111 or SFV_2392 or SFV_1115
   KEGG R04355

24. acetyl-CoA:[acyl-carrier-protein] S-acetyltransferase (MNXR35617_i), EC 2.3.1.179, 2.3.1.180, 2.3.1.38, 2.3.1.41, 2.3.1.85, 2.3.1.86
   CoA + acetyl-[acyl-carrier protein] ⇌ acetyl-CoA(4-) + holo-[acyl-carrier protein]  (intracellular)
   Genes: SFV_1111
   KEGG R01624

25. dodecanoyl-[acyl-carrier-protein]:malonyl-[acyl-carrier-protein] C-acyltransferase (decarboxylating) (MNXR54913_i), EC 2.3.1.179, 2.3.1.180, 2.3.1.41, 2.3.1.85, 2.3.1.86
   CO(2) + 3-Oxotetradecanoyl-[acp] + holo-[acyl-carrier protein] ⇌ carboxyacetyl-[acyl-carrier protein] + a dodecanoyl-[acp]  (intracellular)
   Genes: SFV_1115 or SFV_2392
   KEGG R04726

26. Dodecanoyl-[acyl-carrier protein]:malonyl-CoA C-acyltransferase(decarboxylating, oxoacyl- and enoyl-reducing) (MNXR55308_i), EC 1.3.1.9, 2.3.1.86
   H(+) + NADH(2-) + trans-Dodec-2-enoyl-[acp] ⇌ a dodecanoyl-[acp] + NAD(+)  (intracellular)
   Genes: SFV_1302
   KEGG R04724

27. Dodecanoyl-[acyl-carrier protein]: malonyl-CoA C-acyltransferase(decarboxylating, oxoacyl- and enoyl-reducing and thioester-hydrolysing) (MNXR55309_i), EC 1.3.1.10, 2.3.1.85
   H(+) + trans-Dodec-2-enoyl-[acp] + NADPH ⇌ NADP(+) + a dodecanoyl-[acp]  (intracellular)
   Genes: SFV_1302
   KEGG R04725

28. Dodecanoyl-[acyl-carrier-protein] hydrolase (MNXR36855_i), EC 3.1.2.14, 3.1.2.21
   H2O + a dodecanoyl-[acp] ⇌ H(+) + laurate + holo-[acyl-carrier protein]  (intracellular)
   KEGG R04014

29. Decanoyl-[acyl-carrier protein]:malonyl-[acyl-carrier-protein] C-acyltransferase (decarboxylating) (MNXR36128_i), EC 2.3.1.179, 2.3.1.180, 2.3.1.41, 2.3.1.85, 2.3.1.86
   CO(2) + 3-Oxododecanoyl-[acp] + holo-[acyl-carrier protein] ⇌ decanoyl-[acyl-carrier protein] + carboxyacetyl-[acyl-carrier protein]  (intracellular)
   Genes: SFV_1115 or SFV_2392
   KEGG R04963

30. Decanoyl-[acyl-carrier protein]:malonyl-CoA C-acyltransferase(decarboxylating, oxoacyl- and enoyl-reducing) (MNXR1825_i), EC 1.3.1.9, 2.3.1.86
   H(+) + NADH(2-) + trans-Dec-2-enoyl-[acp] ⇌ decanoyl-[acyl-carrier protein] + NAD(+)  (intracellular)
   Genes: SFV_1302
   KEGG R04961

31. Decanoyl-[acyl-carrier protein]:malonyl-CoA C-acyltransferase(decarboxylating, oxoacyl- and enoyl-reducing and thioester-hydrolysing) (MNXR1826_i), EC 1.3.1.10, 2.3.1.85
   H(+) + trans-Dec-2-enoyl-[acp] + NADPH ⇌ decanoyl-[acyl-carrier protein] + NADP(+)  (intracellular)
   Genes: SFV_1302
   KEGG R04962

32. Octanoyl-[acyl-carrier protein]:malonyl-CoA C-acyltransferase(decarboxylating, oxoacyl- and enoyl-reducing and thioester-hydrolysing) (MNXR1848_i), EC 1.3.1.10, 2.3.1.85
   H(+) + trans-Oct-2-enoyl-[acp] + NADPH ⇌ NADP(+) + octanoyl-[acyl-carrier protein]  (intracellular)
   Genes: SFV_1302
   KEGG R04959

33. Hexanoyl-[acyl-carrier protein]:oxoacyl- and enoyl-reducing and thioester-hydrolysing) (MNXR1846_i), EC 1.3.1.10, 2.3.1.85
   H(+) + trans-Hex-2-enoyl-[acp] + NADPH ⇌ Hexanoyl-[acp] + NADP(+)  (intracellular)
   Genes: SFV_1302
   KEGG R04956

34. hexanoyl-[acyl-carrier protein]:malonyl-[acyl-carrier-protein] C-acyltransferase (decarboxylating) (MNXR36126_i), EC 2.3.1.179, 2.3.1.180, 2.3.1.41, 2.3.1.85, 2.3.1.86
   CO(2) + 3-Oxooctanoyl-[acp] + holo-[acyl-carrier protein] ⇌ carboxyacetyl-[acyl-carrier protein] + Hexanoyl-[acp]  (intracellular)
   Genes: SFV_1115 or SFV_2392
   KEGG R04957

35. Hexanoyl-[acyl-carrier protein]:malonyl-CoA C-acyltransferase(decarboxylating, oxoacyl- and enoyl-reducing) (MNXR1845_i), EC 1.3.1.9, 2.3.1.86
   H(+) + NADH(2-) + trans-Hex-2-enoyl-[acp] ⇌ Hexanoyl-[acp] + NAD(+)  (intracellular)
   Genes: SFV_1302
   KEGG R04955

36. Tetradecanoyl-[acyl-carrier protein]:malonyl-CoA C-acyltransferase(decarboxylating, oxoacyl- and enoyl-reducing) (MNXR1831_i), EC 1.3.1.9, 2.3.1.86
   H(+) + NADH(2-) + trans-Tetradec-2-enoyl-[acp] ⇌ myristoyl-[acyl-carrier protein] + NAD(+)  (intracellular)
   Genes: SFV_1302
   KEGG R04966

37. Octanoyl-[acyl-carrier protein]:malonyl-CoA C-acyltransferase(decarboxylating, oxoacyl- and enoyl-reducing) (MNXR1847_i), EC 1.3.1.9, 2.3.1.86
   H(+) + NADH(2-) + trans-Oct-2-enoyl-[acp] ⇌ NAD(+) + octanoyl-[acyl-carrier protein]  (intracellular)
   Genes: SFV_1302
   KEGG R04958

38. Butyryl-[acyl-carrier protein]:malonyl-CoA C-acyltransferase(decarboxylating, oxoacyl- and enoyl-reducing) (MNXR1843_i), EC 1.3.1.9, 2.3.1.86
   H(+) + NADH(2-) + But-2-enoyl-[acyl-carrier protein] ⇌ Butyryl-[acp] + NAD(+)  (intracellular)
   Genes: SFV_1302
   KEGG R04429

39. butyryl-[acyl-carrier protein]:malonyl-[acyl-carrier-protein] C-acyltransferase (decarboxylating) (MNXR36125_i), EC 2.3.1.179, 2.3.1.180, 2.3.1.41, 2.3.1.85, 2.3.1.86
   CO(2) + 3-Oxohexanoyl-[acp] + holo-[acyl-carrier protein] ⇌ carboxyacetyl-[acyl-carrier protein] + Butyryl-[acp]  (intracellular)
   Genes: SFV_1115 or SFV_2392
   KEGG R04952

40. Butyryl-[acyl-carrier protein]:malonyl-CoA C-acyltransferase(decarboxylating, oxoacyl- and enoyl-reducing and thioester-hydrolysing) (MNXR1844_i), EC 1.3.1.10
   H(+) + But-2-enoyl-[acyl-carrier protein] + NADPH ⇌ Butyryl-[acp] + NADP(+)  (intracellular)
   Genes: SFV_1302
   KEGG R04430

41. Octanoyl-[acyl-carrier protein]:malonyl-[acyl-carrier-protein] C-acyltransferase (decarboxylating) (MNXR36127_i), EC 2.3.1.179, 2.3.1.180, 2.3.1.41, 2.3.1.85, 2.3.1.86
   CO(2) + 3-Oxodecanoyl-[acp] + holo-[acyl-carrier protein] ⇌ carboxyacetyl-[acyl-carrier protein] + octanoyl-[acyl-carrier protein]  (intracellular)
   Genes: SFV_1115 or SFV_2392
   KEGG R04960

42. Malonyl-CoA:[acyl-carrier-protein] S-malonyltransferase (MNXR35619_i), EC 2.3.1.0, 2.3.1.39, 2.3.1.85, 2.3.1.86
   CoA + carboxyacetyl-[acyl-carrier protein] ⇌ malonyl-CoA(5-) + holo-[acyl-carrier protein]  (intracellular)
   Genes: SFV_1112
   KEGG R01626

43. Acetyl-CoA:carbon-dioxide ligase (ADP-forming) (MNXR358_i), EC 6.4.1.2
   H(+) + malonyl-CoA(5-) + ADP + phosphate ⇌ acetyl-CoA(4-) + ATP + bicarbonate  (intracellular)
   Genes: SFV_0168 or SFV_2385 or SFV_3280 or SFV_3281
   KEGG R00742

44. Palmitate:CoA ligase (AMP-forming) (MNXR2003_i), EC 6.2.1.12, 6.2.1.3
   diphosphate(3-) + AMP + palmitoyl-CoA ⇌ palmitate + CoA + ATP  (intracellular)
   Genes: SFV_1424
   KEGG R01280